Lactobacillus apinorum strain Fhon13 (Tjmoutinho/Lactobacillus): Reactions with no subsystem (part 2 of 2)
Organism: Apilactobacillus apinorum
244 reactions and 161 genes.

reaction | equation | compartment | EC | gene rule | PMID
15-methyl-3-oxo-hexa-decanoyl-ACP:NADP+ oxidoreductase | NADPH + H+ + 15-methyl-3-oxo-hexa-decanoyl-ACP → NADP + 15-methyl-3-hydroxy-hexa-decanoyl-ACP | cytosol | 1.1.1.0 | - | -
15-methyl-3-hydroxy-hexa-decanoyl-ACP hydro-lyase | 15-methyl-3-hydroxy-hexa-decanoyl-ACP → H2O + 15-methyl-trans-hexa-dec-2-enoyl-ACP | cytosol | 4.2.1.0 | - | -
15-methyl-trans-hexa-dec-2-enoyl-ACP:NAD+ oxidoreductase (A-specific) | NADH + H+ + 15-methyl-trans-hexa-dec-2-enoyl-ACP → NAD + 15-methyl-hexa-decanoyl-ACP | cytosol | 1.3.1.0 | 1218495_._3_._peg_._1125 | -
4-methyl-3-oxo-hexanoyl-ACP:NADP+ oxidoreductase | NADPH + H+ + 4-methyl-3-oxo-hexanoyl-ACP → NADP + 4-methyl-3-hydroxy-hexanoyl-ACP | cytosol | 1.1.1.0 | - | -
4-methyl-3-hydroxy-hexanoyl-ACP hydro-lyase | 4-methyl-3-hydroxy-hexanoyl-ACP → H2O + 4-methyl-trans-hex-2-enoyl-ACP | cytosol | 4.2.1.0 | - | -
4-methyl-trans-hex-2-enoyl-ACP:NAD+ oxidoreductase (A-specific) | NADH + H+ + 4-methyl-trans-hex-2-enoyl-ACP → NAD + 4-methyl-hexanoyl-ACP | cytosol | 1.3.1.0 | 1218495_._3_._peg_._1125 | -
4-methyl-hexanoyl-ACP:malonyl-[acyl-carrier-protein] C-acyltransferase (decarboxylating) | Malonyl-acyl-carrierprotein- + 4-methyl-hexanoyl-ACP → CO2 + ACP + 6-methyl-3-oxo-octanoyl-ACP | cytosol | 2.3.1.0 | 1218495_._3_._peg_._1122 and 1218495_._3_._peg_._1134 | -
6-methyl-3-oxo-octanoyl-ACP:NADP+ oxidoreductase | NADPH + H+ + 6-methyl-3-oxo-octanoyl-ACP → NADP + 6-methyl-3-hydroxy-octanoyl-ACP | cytosol | 1.1.1.0 | - | -
6-methyl-3-hydroxy-octanoyl-ACP hydro-lyase | 6-methyl-3-hydroxy-octanoyl-ACP → H2O + 6-methyl-trans-oct-2-enoyl-ACP | cytosol | 4.2.1.0 | - | -
6-methyl-trans-oct-2-enoyl-ACP:NAD+ oxidoreductase (A-specific) | NADH + H+ + 6-methyl-trans-oct-2-enoyl-ACP → NAD + 6-methyl-octanoyl-ACP | cytosol | 1.3.1.0 | 1218495_._3_._peg_._1125 | -
6-methyl-octanoyl-ACP:malonyl-[acyl-carrier-protein] C-acyltransferase (decarboxylating) | Malonyl-acyl-carrierprotein- + 6-methyl-octanoyl-ACP → CO2 + ACP + 8-methyl-3-oxo-decanoyl-ACP | cytosol | 2.3.1.0 | 1218495_._3_._peg_._1122 and 1218495_._3_._peg_._1134 | -
8-methyl-3-oxo-decanoyl-ACP:NADP+ oxidoreductase | NADPH + H+ + 8-methyl-3-oxo-decanoyl-ACP → NADP + 8-methyl-3-hydroxy-decanoyl-ACP | cytosol | 1.1.1.0 | - | -
8-methyl-3-hydroxy-decanoyl-ACP hydro-lyase | 8-methyl-3-hydroxy-decanoyl-ACP → H2O + 8-methyl-trans-dec-2-enoyl-ACP | cytosol | 4.2.1.0 | - | -
8-methyl-trans-dec-2-enoyl-ACP:NAD+ oxidoreductase (A-specific) | NADH + H+ + 8-methyl-trans-dec-2-enoyl-ACP → NAD + 8-methyl-decanoyl-ACP | cytosol | 1.3.1.0 | 1218495_._3_._peg_._1125 | -
8-methyl-decanoyl-ACP:malonyl-[acyl-carrier-protein] C-acyltransferase (decarboxylating) | Malonyl-acyl-carrierprotein- + 8-methyl-decanoyl-ACP → CO2 + ACP + 10-methyl-3-oxo-dodecanoyl-ACP | cytosol | 2.3.1.0 | 1218495_._3_._peg_._1122 and 1218495_._3_._peg_._1134 | -
10-methyl-3-oxo-dodecanoyl-ACP:NADP+ oxidoreductase | NADPH + H+ + 10-methyl-3-oxo-dodecanoyl-ACP → NADP + 10-methyl-3-hydroxy-dodecanoyl-ACP | cytosol | 1.1.1.0 | - | -
10-methyl-3-hydroxy-dodecanoyl-ACP hydro-lyase | 10-methyl-3-hydroxy-dodecanoyl-ACP → H2O + 10-methyl-trans-dodec-2-enoyl-ACP | cytosol | 4.2.1.0 | - | -
10-methyl-trans-dodec-2-enoyl-ACP:NAD+ oxidoreductase (A-specific) | NADH + H+ + 10-methyl-trans-dodec-2-enoyl-ACP → NAD + 10-methyl-dodecanoyl-ACP | cytosol | 1.3.1.0 | 1218495_._3_._peg_._1125 | -
10-methyl-dodecanoyl-ACP:malonyl-[acyl-carrier-protein] C-acyltransferase (decarboxylating) | Malonyl-acyl-carrierprotein- + 10-methyl-dodecanoyl-ACP → CO2 + ACP + 12-methyl-3-oxo-tetra-decanoyl-ACP | cytosol | 2.3.1.0 | 1218495_._3_._peg_._1122 and 1218495_._3_._peg_._1134 | -
12-methyl-3-oxo-tetra-decanoyl-ACP:NADP+ oxidoreductase | NADPH + H+ + 12-methyl-3-oxo-tetra-decanoyl-ACP → NADP + 12-methyl-3-hydroxy-tetra-decanoyl-ACP | cytosol | 1.1.1.0 | - | -
12-methyl-3-hydroxy-tetra-decanoyl-ACP hydro-lyase | 12-methyl-3-hydroxy-tetra-decanoyl-ACP → H2O + 12-methyl-trans-tetra-dec-2-enoyl-ACP | cytosol | 4.2.1.0 | - | -
12-methyl-trans-tetra-dec-2-enoyl-ACP:NAD+ oxidoreductase (A-specific) | NADH + H+ + 12-methyl-trans-tetra-dec-2-enoyl-ACP → NAD + 12-methyl-tetra-decanoyl-ACP | cytosol | 1.3.1.0 | 1218495_._3_._peg_._1125 | -
12-methyl-tetra-decanoyl-ACP:malonyl-[acyl-carrier-protein] C-acyltransferase (decarboxylating) | Malonyl-acyl-carrierprotein- + 12-methyl-tetra-decanoyl-ACP → CO2 + ACP + 14-methyl-3-oxo-hexa-decanoyl-ACP | cytosol | 2.3.1.0 | 1218495_._3_._peg_._1122 and 1218495_._3_._peg_._1134 | -
14-methyl-3-oxo-hexa-decanoyl-ACP:NADP+ oxidoreductase | NADPH + H+ + 14-methyl-3-oxo-hexa-decanoyl-ACP → NADP + 14-methyl-3-hydroxy-hexa-decanoyl-ACP | cytosol | 1.1.1.0 | - | -
14-methyl-3-hydroxy-hexa-decanoyl-ACP hydro-lyase | 14-methyl-3-hydroxy-hexa-decanoyl-ACP → H2O + 14-methyl-trans-hexa-dec-2-enoyl-ACP | cytosol | 4.2.1.0 | - | -
14-methyl-trans-hexa-dec-2-enoyl-ACP:NAD+ oxidoreductase (A-specific) | NADH + H+ + 14-methyl-trans-hexa-dec-2-enoyl-ACP → NAD + 14-methyl-hexa-decanoyl-ACP | cytosol | 1.3.1.0 | 1218495_._3_._peg_._1125 | -
DNA replication | → DNA replication | cytosol | - | 1218495_._3_._peg_._1 and 1218495_._3_._peg_._13 and 1218495_._3_._peg_._2 and 1218495_._3_._peg_._351 and 1218495_._3_._peg_._357 and 1218495_._3_._peg_._574 and 1218495_._3_._peg_._592 and 1218495_._3_._peg_._593 and 1218495_._3_._peg_._6 and 1218495_._3_._peg_._639 and 1218495_._3_._peg_._654 and 1218495_._3_._peg_._695 and 1218495_._3_._peg_._7 and 1218495_._3_._peg_._708 and 1218495_._3_._peg_._717 and 1218495_._3_._peg_._718 and 1218495_._3_._peg_._723 and 1218495_._3_._peg_._944 | -
ATP:D-ribose-5-phosphate 1-phosphotransferase | ATP + H+ + ribose-5-phosphate ⇌ ADP + Ribose 1,5-bisphosphate | cytosol | 2.7.1.18 | 1218495_._3_._peg_._442 | -
isohexadecanoyl-phosphatidate cytidylyltransferase | CTP + 1,2-diisohexadecanoyl-sn-glycerol 3-phosphate ⇌ PPi + H+ + CDP-1,2-diisohexadecanoylglycerol | cytosol | 2.7.7.41 | 1218495_._3_._peg_._774 | -
rxn03463 | CMP-N-acetylneuraminate + GT1a ⇌ CMP + H+ + GQ1 | cytosol | 2.4.99.8 | 1218495_._3_._peg_._660 | -
ATP:nucleoside-phosphate phosphotransferase | ATP + Nucleoside phosphate ⇌ ADP + NDP | cytosol | 2.7.4.4 | 1218495_._3_._peg_._657 | -
CDP-diacylglycerol synthetase (n-C14:1) | CTP + 1,2-ditetradec-7-enoyl-sn-glycerol 3-phosphate ⇌ PPi + H+ + CDP-1,2-ditetradec-7-enoylglycerol | cytosol | 2.7.7.41 | 1218495_._3_._peg_._774 | -
rxn03185 | CMP-N-acetylneuraminate + GD1a ⇌ CMP + H+ + GT1b | cytosol | 2.4.99.8 | 1218495_._3_._peg_._660 | -
ATP:sedoheptulose 1-phosphotransferase | ATP + Volemulose ⇌ ADP + Sedoheptulose 1-phosphate | cytosol | 2.7.1.3 | 1218495_._3_._peg_._1016 | -
reduced-riboflavin:NAD+ oxidoreductase | NADH + 2 H+ + Riboflavin ⇌ NAD + Reduced riboflavin | cytosol | 1.5.1.30, 1.5.1.41 | 1218495_._3_._peg_._663 | -
NAD kinase (dTTP) | NAD + TTP ⇌ NADP + H+ + dTDP | cytosol | 2.7.1.23 | 1218495_._3_._peg_._895 | -
methionyl aminopeptidase | H2O + gly-pro-L → Glycine + L-Proline | cytosol | - | 1218495_._3_._peg_._1092 or 1218495_._3_._peg_._1319 | -
isotetradecanoyl-phosphatidate cytidylyltransferase | CTP + 1,2-diisotetradecanoyl-sn-glycerol 3-phosphate ⇌ PPi + H+ + CDP-1,2-diisotetradecanoylglycerol | cytosol | 2.7.7.41 | 1218495_._3_._peg_._774 | -
lactate oxidation | L-Lactate + Ubiquinone-8 → Pyruvate + Ubiquinol-8 | cytosol | 1.1.2.3 | 1218495_._3_._peg_._300 | -
2-Acetolactate pyruvate-lyase (carboxylating) | TPP + ALCTT ⇌ Pyruvate + 2-Hydroxyethyl-ThPP | cytosol | 2.2.1.6 | 1218495_._3_._peg_._1214 | -
Biuret amidohydrolase | H2O + H+ + Biuret ⇌ CO2 + NH3 + Urea | cytosol | 3.5.1.84 | 1218495_._3_._peg_._857 | -
14-methyl-trans-pentadec-2-enoyl-ACP:NAD+ oxidoreductase (A-specific) | NADH + H+ + 14-methyl-trans-pentadec-2-enoyl-ACP → NAD + 14-methyl-pentadecanoyl-ACP | cytosol | 1.3.1.0 | 1218495_._3_._peg_._1125 | -
Undecaprenyl-diphospho-N-acetylmuramoyl-(N-acetylglucosamine)- | ATP + NH3 + Undecaprenyl-diphospho-N-acetylmuramoyl-(N-acetylglucosamine)-L-alanyl-D-glutamyl-L-lysyl-D-alanyl-D-alanine → ADP + Phosphate + H+ + Undecaprenyl-diphospho-N-acetylmuramoyl-(N-acetylglucosamine)-L-alanyl-D-glutaminyl-L-lysyl-D-alanyl-D-alanine | cytosol | 6.3.1.2 | 1218495_._3_._peg_._671 | -
10-methyl-trans-undec-2-enoyl-ACP:NAD+ oxidoreductase (A-specific) | NADH + H+ + 10-methyl-trans-undec-2-enoyl-ACP → NAD + 10-methyl-undecanoyl-ACP | cytosol | 1.3.1.0 | 1218495_._3_._peg_._1125 | -
10-methyl-undecanoyl-ACP:malonyl-[acyl-carrier-protein] C-acyltransferase (decarboxylating) | Malonyl-acyl-carrierprotein- + 10-methyl-undecanoyl-ACP → CO2 + ACP + 12-methyl-3-oxo-tridecanoyl-ACP | cytosol | 2.3.1.0 | 1218495_._3_._peg_._1122 and 1218495_._3_._peg_._1134 | -
6-methyl-trans-hept-2-enoyl-ACP:NAD+ oxidoreductase (A-specific) | NADH + H+ + 6-methyl-trans-hept-2-enoyl-ACP → NAD + 6-methyl-heptanoyl-ACP | cytosol | 1.3.1.0 | 1218495_._3_._peg_._1125 | -
6-methyl-heptanoyl-ACP:malonyl-[acyl-carrier-protein] C-acyltransferase (decarboxylating) | Malonyl-acyl-carrierprotein- + 6-methyl-heptanoyl-ACP → CO2 + ACP + 8-methyl-3-oxo-nonanoyl-ACP | cytosol | 2.3.1.0 | 1218495_._3_._peg_._1122 and 1218495_._3_._peg_._1134 | -
guanylate kinase (GMP:dATP) | H+ + dATP + GMP ⇌ GDP + dADP | cytosol | - | 1218495_._3_._peg_._657 | -
rxn03282 | NAD + 5beta-Cholestane-3alpha,7alpha,26-triol ⇌ NADH + H+ + 3alpha,7alpha-Dihydroxy-5beta-cholestan-26-al | cytosol | 1.1.1.1 | 1218495_._3_._peg_._129 | -
RNA transcription | → RNA transcription | cytosol | - | (1218495_._3_._peg_._988 or 1218495_._3_._peg_._989) and 1218495_._3_._peg_._1334 and 1218495_._3_._peg_._36 and 1218495_._3_._peg_._37 and 1218495_._3_._peg_._640 and 1218495_._3_._peg_._729 and 1218495_._3_._peg_._769 and 1218495_._3_._peg_._956 and 1218495_._3_._peg_._990 | -
N-Methylhexanamide amidohydrolase | H2O + N-Methylhexanamide ⇌ Methanamine + Hexanoate | cytosol | 3.5.1.39 | 1218495_._3_._peg_._494 | -
CDP-diacylglycerol synthetase (n-C12:0) | CTP + 1,2-didodecanoyl-sn-glycerol 3-phosphate ⇌ PPi + H+ + CDP-1,2-didodecanoylglycerol | cytosol | 2.7.7.41 | 1218495_._3_._peg_._774 | -
Acetyl-CoA:maltose O-acetyltransferase | Acetyl-CoA + Maltose → CoA + Acetyl-maltose | cytosol | 2.3.1.79 | 1218495_._3_._peg_._1095 | -
aminopeptidase | H2O + Ala-Leu → L-Alanine + L-Leucine | cytosol | 3.4.13.18 | 1218495_._3_._peg_._1092 or 1218495_._3_._peg_._1319 | -
isotetradecanoyl-lipoteichoic acid synthesis (n=24), linked, unsubstituted | 24 CDPglycerol + Diglucosyl-1,2 diisotetradecanoylglycerol ⇌ 24 CMP + 24 H+ + Isotetradecanoyllipoteichoic acid (n=24), linked, unsubstituted | cytosol | 2.7.8.12 | 1218495_._3_._peg_._742 or 1218495_._3_._peg_._756 | -
isotetradecanoyl-lipoteichoic acid synthesis (n=24), linked, glucose substituted | 24 UDP-glucose + Isotetradecanoyllipoteichoic acid (n=24), linked, unsubstituted ⇌ 24 UDP + Isotetradecanoyllipoteichoic acid (n=24), linked, glucose substituted | cytosol | 2.4.1.52 | 1218495_._3_._peg_._221 or 1218495_._3_._peg_._222 | -
Secondary_alcohol:NAD+ oxidoreductase | NAD + Secondary alcohol ⇌ NADH + H+ + Ketone | cytosol | 1.1.1.1 | 1218495_._3_._peg_._129 | -
Protein biosynthesis | → Protein biosynthesis | cytosol | - | (1218495_._3_._peg_._338 or 1218495_._3_._peg_._680) and (1218495_._3_._peg_._423 or 1218495_._3_._peg_._424) and 1218495_._3_._peg_._12 and 1218495_._3_._peg_._1335 and 1218495_._3_._peg_._14 and 1218495_._3_._peg_._16 and 1218495_._3_._peg_._267 and 1218495_._3_._peg_._270 and 1218495_._3_._peg_._276 and 1218495_._3_._peg_._292 and 1218495_._3_._peg_._307 and 1218495_._3_._peg_._312 and 1218495_._3_._peg_._332 and 1218495_._3_._peg_._333 and 1218495_._3_._peg_._342 and 1218495_._3_._peg_._343 and 1218495_._3_._peg_._474 and 1218495_._3_._peg_._480 and 1218495_._3_._peg_._505 and 1218495_._3_._peg_._537 and 1218495_._3_._peg_._553 and 1218495_._3_._peg_._575 and 1218495_._3_._peg_._577 and 1218495_._3_._peg_._578 and 1218495_._3_._peg_._588 and 1218495_._3_._peg_._631 and 1218495_._3_._peg_._635 and 1218495_._3_._peg_._646 and 1218495_._3_._peg_._653 and 1218495_._3_._peg_._667 and 1218495_._3_._peg_._669 and 1218495_._3_._peg_._686 and 1218495_._3_._peg_._687 and 1218495_._3_._peg_._731 and 1218495_._3_._peg_._732 and 1218495_._3_._peg_._739 and 1218495_._3_._peg_._746 and 1218495_._3_._peg_._747 and 1218495_._3_._peg_._780 and 1218495_._3_._peg_._842 and 1218495_._3_._peg_._843 and 1218495_._3_._peg_._876 and 1218495_._3_._peg_._939 and 1218495_._3_._peg_._940 and 1218495_._3_._peg_._941 and 1218495_._3_._peg_._949 and 1218495_._3_._peg_._950 and 1218495_._3_._peg_._955 and 1218495_._3_._peg_._957 and 1218495_._3_._peg_._958 and 1218495_._3_._peg_._959 and 1218495_._3_._peg_._963 and 1218495_._3_._peg_._964 and 1218495_._3_._peg_._965 and 1218495_._3_._peg_._966 and 1218495_._3_._peg_._967 and 1218495_._3_._peg_._968 and 1218495_._3_._peg_._969 and 1218495_._3_._peg_._970 and 1218495_._3_._peg_._971 and 1218495_._3_._peg_._972 and 1218495_._3_._peg_._973 and 1218495_._3_._peg_._974 and 1218495_._3_._peg_._975 and 1218495_._3_._peg_._976 and 1218495_._3_._peg_._977 and 1218495_._3_._peg_._978 and 1218495_._3_._peg_._979 and 1218495_._3_._peg_._980 and 1218495_._3_._peg_._981 and 1218495_._3_._peg_._982 and 1218495_._3_._peg_._983 and 1218495_._3_._peg_._985 and 1218495_._3_._peg_._986 and 1218495_._3_._peg_._993 | -
CDP-diacylglycerol synthetase (n-C16:1) | CTP + 1,2-dihexadec-9-enoyl-sn-glycerol 3-phosphate ⇌ PPi + H+ + CDP-1,2-dihexadec-9-enoylglycerol | cytosol | 2.7.7.41 | 1218495_._3_._peg_._774 | -
anteisopentadecanoyl-phosphatidate cytidylyltransferase | CTP + 1,2-dianteisopentadecanoyl-sn-glycerol 3-phosphate ⇌ PPi + H+ + CDP-1,2-dianteisopentadecanoylglycerol | cytosol | 2.7.7.41 | 1218495_._3_._peg_._774 | -
UDPglucosamine 4-epimerase | UDP-glucosamine ⇌ UDP-galactosamine | cytosol | 5.1.3.16 | 1218495_._3_._peg_._1121 | -
ATP:erythritol 4-phosphotransferase | ATP + Phycite ⇌ ADP + D-Erythritol 4-phosphate | cytosol | 2.7.1.27 | 1218495_._3_._peg_._628 | -
3-Oxooctodecanoyl-ACP:malonyl-[acyl-carrier-protein] C-acyltransferase (decarboxylating) | hexadecanoyl-acp + Malonyl-acyl-carrierprotein- → CO2 + ACP + 3-Oxooctodecanoyl-ACP | cytosol | 2.3.1.0 | 1218495_._3_._peg_._1122 and 1218495_._3_._peg_._1134 | -
rxn04132 | H2O + 5-Hydroxyisourate → CO2 + H+ + (R)-Allantoin | cytosol | - | - | -
anteisopentadecanoyl-lipoteichoic acid synthesis (n=24), linked, unsubstituted | 24 CDPglycerol + Diglucosyl-1,2 dianteisopentadecanoylglycerol ⇌ 24 CMP + 24 H+ + Anteisopentadecanoyllipoteichoic acid (n=24), linked, unsubstituted | cytosol | 2.7.8.12 | 1218495_._3_._peg_._742 or 1218495_._3_._peg_._756 | -
anteisopentadecanoyl-lipoteichoic acid synthesis (n=24), linked, glucose substituted | 24 UDP-glucose + Anteisopentadecanoyllipoteichoic acid (n=24), linked, unsubstituted ⇌ 24 UDP + Anteisopentadecanoyllipoteichoic acid (n=24), linked, glucose substituted | cytosol | 2.4.1.52 | 1218495_._3_._peg_._221 or 1218495_._3_._peg_._222 | -
ATP:protein-L-histidine N(pi)-phosphotransferase | ATP + Protein histidine ⇌ ADP + H+ + Protein N-pros-phosphohistidine | cytosol | 2.7.13.1 | 1218495_._3_._peg_._527 | -
CDP-diacylglycerol synthetase (n-C18:1) | CTP + 1,2-dioctadec-11-enoyl-sn-glycerol 3-phosphate ⇌ PPi + H+ + CDP-1,2-dioctadec-11-enoylglycerol | cytosol | 2.7.7.41 | 1218495_._3_._peg_._774 | -
rxn06750 | CMP-N-acetylneuraminate + GM2 ⇌ CMP + H+ + GD2 | cytosol | 2.4.99.8 | 1218495_._3_._peg_._660 | -
CDP-diacylglycerol synthetase (n-C16:0) | CTP + 1,2-dihexadecanoyl-sn-glycerol 3-phosphate ⇌ PPi + H+ + CDP-1,2-dihexadecanoylglycerol | cytosol | 2.7.7.41 | 1218495_._3_._peg_._774 | -
4-methyl-trans-pent-2-enoyl-ACP:NAD+ oxidoreductase (A-specific) | NADH + H+ + 4-methyl-trans-pent-2-enoyl-ACP → NAD + 4-methyl-pentanoyl-ACP | cytosol | 1.3.1.0 | 1218495_._3_._peg_._1125 | -
4-methyl-pentanoyl-ACP:malonyl-[acyl-carrier-protein] C-acyltransferase (decarboxylating) | Malonyl-acyl-carrierprotein- + 4-methyl-pentanoyl-ACP → CO2 + ACP + 6-methyl-3-oxo-heptanoyl-ACP | cytosol | 2.3.1.0 | 1218495_._3_._peg_._1122 and 1218495_._3_._peg_._1134 | -
2-oxo-acid carboxy-lyase (aldehyde-forming) | H+ + 2-Oxo acid ⇌ CO2 + RCHO | cytosol | 4.1.1.1 | 1218495_._3_._peg_._96 | -
12-methyl-trans-tridec-2-enoyl-ACP:NAD+ oxidoreductase (A-specific) | NADH + H+ + 12-methyl-trans-tridec-2-enoyl-ACP → NAD + 12-methyl-tridecanoyl-ACP | cytosol | 1.3.1.0 | 1218495_._3_._peg_._1125 | -
12-methyl-tridecanoyl-ACP:malonyl-[acyl-carrier-protein] C-acyltransferase (decarboxylating) | Malonyl-acyl-carrierprotein- + 12-methyl-tridecanoyl-ACP → CO2 + ACP + 14-methyl-3-oxo-pentadecanoyl-ACP | cytosol | 2.3.1.0 | 1218495_._3_._peg_._1122 and 1218495_._3_._peg_._1134 | -
[Protein]-L-serine epimerase | Protein serine ⇌ [Protein]-D-serine | cytosol | 5.1.1.16 | 1218495_._3_._peg_._514 | -
ADP:D-ribose-5-phosphate adenylyltransferase | ADP + ribose-5-phosphate ⇌ Phosphate + ADPribose | cytosol | 2.7.7.35 | 1218495_._3_._peg_._914 | -
isopentadecanoyl-lipoteichoic acid synthesis (n=24), linked, unsubstituted | 24 CDPglycerol + Diglucosyl-1,2 diisopentadecanoylglycerol ⇌ 24 CMP + 24 H+ + Isopentadecanoyllipoteichoic acid (n=24), linked, unsubstituted | cytosol | 2.7.8.12 | 1218495_._3_._peg_._742 or 1218495_._3_._peg_._756 | -
isopentadecanoyl-lipoteichoic acid synthesis (n=24), linked, glucose substituted | 24 UDP-glucose + Isopentadecanoyllipoteichoic acid (n=24), linked, unsubstituted ⇌ 24 UDP + Isopentadecanoyllipoteichoic acid (n=24), linked, glucose substituted | cytosol | 2.4.1.52 | 1218495_._3_._peg_._221 or 1218495_._3_._peg_._222 | -
CMP-N-acetylneuraminate:alpha-N-acetylneuraminyl-2,3-beta-D-galactoside alpha-2,8-N-acetylneuraminyltransferase | CMP-N-acetylneuraminate + alpha-N-Acetylneuraminyl-2,3-beta-D-galactosyl-R ⇌ CMP + H+ + alpha-N-Acetylneuraminyl-2,8-alpha-N-acetylneuraminyl-2,3-beta-D- galactosyl-R | cytosol | 2.4.99.8 | 1218495_._3_._peg_._660 | -
D-glucose-6-phosphate aldose-ketose-isomerase | D-glucose-6-phosphate ⇌ D-fructose-6-phosphate | cytosol | 5.3.1.9 | 1218495_._3_._peg_._118 | -
ITP:D-fructose-6-phosphate 1-phosphotransferase | ITP + D-fructose-6-phosphate ⇌ H+ + IDP + D-fructose-1,6-bisphosphate | cytosol | 2.7.1.11 | 1218495_._3_._peg_._542 or 1218495_._3_._peg_._994 | -
UTP:D-fructose-6-phosphate 1-phosphotransferase | UTP + D-fructose-6-phosphate ⇌ UDP + H+ + D-fructose-1,6-bisphosphate | cytosol | 2.7.1.11 | 1218495_._3_._peg_._542 or 1218495_._3_._peg_._994 | -
CTP:D-fructose-6-phosphate 1-phosphotransferase | CTP + D-fructose-6-phosphate ⇌ H+ + CDP + D-fructose-1,6-bisphosphate | cytosol | 2.7.1.11 | 1218495_._3_._peg_._542 or 1218495_._3_._peg_._994 | -
ATP:D-fructose 6-phosphotransferase | ATP + D-Fructose ⇌ ADP + H+ + D-fructose-6-phosphate | cytosol | 2.7.1.1, 2.7.1.4 | 1218495_._3_._peg_._119 or 1218495_._3_._peg_._1294 | -
Lysolecithin 2,3-acylmutase | 3-Lysolecithin ⇌ 2-Lysolecithin | cytosol | 5.4.1.1 | 1218495_._3_._peg_._405 | -
isopentadecanoyl-phosphatidate cytidylyltransferase | CTP + 1,2-diisopentadecanoyl-sn-glycerol 3-phosphate ⇌ PPi + H+ + CDP-1,2-diisopentadecanoylglycerol | cytosol | 2.7.7.41 | 1218495_._3_._peg_._774 | -
8-methyl-trans-non-2-enoyl-ACP:NAD+ oxidoreductase (A-specific) | NADH + H+ + 8-methyl-trans-non-2-enoyl-ACP → NAD + 8-methyl-nonanoyl-ACP | cytosol | 1.3.1.0 | 1218495_._3_._peg_._1125 | -
8-methyl-nonanoyl-ACP:malonyl-[acyl-carrier-protein] C-acyltransferase (decarboxylating) | Malonyl-acyl-carrierprotein- + 8-methyl-nonanoyl-ACP → CO2 + ACP + 10-methyl-3-oxo-undecanoyl-ACP | cytosol | 2.3.1.0 | 1218495_._3_._peg_._1122 and 1218495_._3_._peg_._1134 | -
myristoyl-lipoteichoic acid synthesis (n=24), linked, unsubstituted | 24 CDPglycerol + Diglucosyl-1,2 dimyristoylglycerol ⇌ 24 CMP + 24 H+ + Myristoyllipoteichoic acid (n=24), linked, unsubstituted | cytosol | 2.7.8.12 | 1218495_._3_._peg_._742 or 1218495_._3_._peg_._756 | -
myristoyl-lipoteichoic acid synthesis (n=24), linked, glucose substituted | 24 UDP-glucose + Myristoyllipoteichoic acid (n=24), linked, unsubstituted ⇌ 24 UDP + Myristoyllipoteichoic acid (n=24), linked, glucose substituted | cytosol | 2.4.1.52 | 1218495_._3_._peg_._221 or 1218495_._3_._peg_._222 | -
Undecaprenyl-diphospho-N-acetylmuramoyl-(N-acetylglucosamine)- | ATP + NH3 + Undecaprenyl-diphospho-N-acetylmuramoyl--N-acetylglucosamine-L-ala-D-glu-meso-2-6-diaminopimeloyl-D-ala-D-ala → ADP + Phosphate + H+ + Undecaprenyl-diphospho-N-acetylmuramoyl-(N-acetylglucosamine)-L-alanyl-D-glutaminyl-meso-2,6-diaminopimeloyl-D-alanyl-D-alanine | cytosol | 6.3.1.2 | 1218495_._3_._peg_._671 | -
CDP-glycerol:poly(glycerophosphate) glycerophosphotransferase | 45 CDPglycerol + N-Acetyl-beta-D-mannosaminyl-1,4-N-acetyl-D- glucosaminyldiphosphoundecaprenol ⇌ 45 CMP + 45 H+ + Prenol-45n teichoic acid | cytosol | 2.7.8.12 | 1218495_._3_._peg_._742 or 1218495_._3_._peg_._756 | -
Poly(glycerol-phosphate) alpha-glucosyltransferase | 45 UDP-glucose + Prenol-45n teichoic acid ⇌ 45 UDP + Prenol-45n teichoic acid-glucose substituted | cytosol | 2.4.1.52 | 1218495_._3_._peg_._221 or 1218495_._3_._peg_._222 | -
D-alanine-poly(phosphoribitol) ligase | 45 ATP + 45 D-Alanine + Prenol-45n teichoic acid → 45 PPi + 45 AMP + 90 H+ + Prenol-45n teichoic acid-alanine substituted | cytosol | 6.1.1.13 | - | -
adenylate kinase (Inorganic triphosphate) | AMP + Triphosphate ⇌ ADP + PPi | cytosol | - | 1218495_._3_._peg_._961 | -
rxn04133 | H2O + 5-Hydroxyisourate → CO2 + H+ + Allantoin | cytosol | - | - | -
palmitoyl-lipoteichoic acid synthesis (n=24), linked, unsubstituted | 24 CDPglycerol + Diglucosyl-1,2 dipalmitoylglycerol ⇌ 24 CMP + 24 H+ + Palmitoyllipoteichoic acid (n=24), linked, unsubstituted | cytosol | 2.7.8.12 | 1218495_._3_._peg_._742 or 1218495_._3_._peg_._756 | -
palmitoyl-lipoteichoic acid synthesis (n=24), linked, glucose substituted | 24 UDP-glucose + Palmitoyllipoteichoic acid (n=24), linked, unsubstituted ⇌ 24 UDP + Palmitoyllipoteichoic acid (n=24), linked, glucose substituted | cytosol | 2.4.1.52 | 1218495_._3_._peg_._221 or 1218495_._3_._peg_._222 | -
hydrogen peroxide reductase (thioredoxin) | H2O2 + trdrd → 2 H2O + trdox | cytosol | 1.11.1.- | Thioredoxin | -
trans-Octodec-2-enoyl-ACP:NAD+ oxidoreductase (A-specific) | NADH + H+ + trans-Octodec-2-enoyl-ACP → NAD + Octodecanoyl-ACP | cytosol | 1.3.1.0 | 1218495_._3_._peg_._1125 | -
rxn06759 | CMP-N-acetylneuraminate + GM1 ⇌ CMP + H+ + GD1b | cytosol | 2.4.99.8 | 1218495_._3_._peg_._660 | -
CDP-diacylglycerol synthetase (n-C14:0) | CTP + 1,2-ditetradecanoyl-sn-glycerol 3-phosphate ⇌ PPi + H+ + CDP-1,2-ditetradecanoylglycerol | cytosol | 2.7.7.41 | 1218495_._3_._peg_._774 | -
2-dehydropantoate formaldehyde-lyase (3-methyl-2-oxobutanoate-forming) | 2-Dehydropantoate ⇌ Formaldehyde + 3-Methyl-2-oxobutanoate | cytosol | 2.1.2.11, 4.1.2.12 | 1218495_._3_._peg_._1222 | -
Lysophospholipase L1 (2-acylglycerophosphoglycerol, n-C18:0) (periplasm) | H+ + ocdca + Glycerophosphoglycerol → H2O + 1-Acyl-sn-glycero-3-phosphoglycerol octadecanoyl | cytosol | 3.1.1.5 | - | -
Phospholipase A2 (phosphatidylglycerol, n-C18:0) (periplasm) | H+ + ocdca + 1-Acyl-sn-glycero-3-phosphoglycerol octadecanoyl → H2O + Phosphatidylglycerol dioctadecanoyl | cytosol | 3.1.1.4 | - | -
stearoyl-cardiolipin synthase | 2 Phosphatidylglycerol dioctadecanoyl → Glycerol + Stearoylcardiolipin (B. subtilis) | cytosol | - | - | -
cob(II)yrinic acid a,c-diamide reductase | NAD + H+ + 2 Cob(I)yrinate diamide → NADH + 2 Cob(II)yrinate diamide | cytosol | - | - | -
2-octaprenylphenol hydroxylase | O2 + 2 2-Octaprenylphenol → 2 2-Octaprenyl-6-hydroxyphenol | cytosol | - | - | -
Maltodextrin glucosidase (dextrin) | 5 H2O + Dextrin → 6 D-Glucose | cytosol | - | - | -
D-glucose aldose-ketose-isomerase | D-Glucose ⇌ D-Fructose | cytosol | 5.3.1.5 | 1218495_._3_._peg_._118 | -
TECA4S | H2O + 30 UDP-glucose + 30 UDP-N-acetyl-D-galactosamine → 30 UDP + 30 H+ + 30 UMP + tcam | cytosol | - | - | -
trans-hexaprenyltranstransferase | Isopentenyldiphosphate + all-trans-Hexaprenyl diphosphate → PPi + H+ + all-trans-Heptaprenyl diphosphate | cytosol | 2.5.1.-, 2.5.1.30 | - | -
rxn12008 | Isopentenyldiphosphate + all-trans-Heptaprenyl diphosphate → PPi + H+ + Farnesylfarnesylgeraniol | cytosol | 2.5.1.- | - | -
Lysophospholipase L2 (2-acylglycerophosphoethanolamine, n-C18:0) | H+ + Glycerophosphoethanolamine + ocdca → H2O + 2-Acyl-sn-glycero-3-phosphoethanolamine (n-C18:0) | cytosol | 3.1.1.5 | - | -
Phospholipase A1 (phosphatidylethanolamine, n-C18:0) (periplasm) | H+ + ocdca + 2-Acyl-sn-glycero-3-phosphoethanolamine (n-C18:0) → H2O + phosphatidylethanolamine dioctadecanoyl | cytosol | 3.1.1.32 | - | -
2-octaprenyl-6-methoxyphenol hydroxylase | O2 + 2-Octaprenyl-6-methoxyphenol → H2O + 2-Octaprenyl-6-methoxy-1,4-benzoquinone | cytosol | - | - | -
Adenosine 3',5'-bisphosphate 3'-phosphohydrolase | H2O + Adenosine 3-5-bisphosphate → Phosphate + AMP | cytosol | 3.1.3.7 | - | -
biotin-carboxyl-carrier-protein:carbon-dioxide ligase (ADP-forming) | ATP + H2CO3 + Holo-[carboxylase] ⇌ ADP + Phosphate + H+ + Carboxybiotin-carboxyl-carrier protein | cytosol | 6.3.4.14 | 1218495_._3_._peg_._1128 and 1218495_._3_._peg_._1130 | -
Acetyl-CoA:carbon-dioxide ligase (ADP-forming) | Acetyl-CoA + Carboxybiotin-carboxyl-carrier protein → Malonyl-CoA + Holo-[carboxylase] | cytosol | 6.4.1.2 | 1218495_._3_._peg_._1126 and 1218495_._3_._peg_._1127 | -
L-Lactate dehydrogenase (menaquinone) | L-Lactate + Menaquinone 8 → Pyruvate + Menaquinol 8 | cytosol | 1.1.2.3 | 1218495_._3_._peg_._300 | -
Cobalt-precorrin-2 C(20)-methyltransferase | S-Adenosyl-homocysteine + Cobalt-precorrin 3 → S-Adenosyl-L-methionine + 2 H+ + Cobalt-precorrin 2 | cytosol | 2.1.1.151 | - | -
S-adenosylmethione:2-demethylmenaquinone methyltransferase | S-Adenosyl-L-methionine + 2-Demethylmenaquinone 8 → S-Adenosyl-homocysteine + H+ + Menaquinone 8 | cytosol | - | - | -
S-adenosylmethione:2-demthylmenaquinone methyltransferase (menaquinone 7) | S-Adenosyl-homocysteine + H+ + Menaquinone 7 → S-Adenosyl-L-methionine + 2dmmq7 | cytosol | - | - | -
1,4-dihydroxy-2-naphthoate octaprenyltransferase | NADH + CO2 + PPi + H+ + 2dmmq7 → NAD + 1-4-Dihydroxy-2-naphthoate + all-trans-Heptaprenyl diphosphate | cytosol | - | - | -
precorrin-6Y C5,15-methyltransferase (decarboxylating) | CO2 + 2 S-Adenosyl-homocysteine + H+ + Cobalt-precorrin 8 → 2 S-Adenosyl-L-methionine + Cobalt-precorrin 6B | cytosol | 2.1.1.132 | - | -
precorrin-5 C1-methyltransferase | S-Adenosyl-homocysteine + H+ + Acetaldehyde + Cobalt-precorrin 6 → H2O + S-Adenosyl-L-methionine + Cobalt-precorrin 5 | cytosol | 2.1.1.- | - | -